Cardiolipin Biosynthesis CL(i-12:0/i-22:0/a-13:0/i-21:0) (SMP0054327, PW055235)

Organism: Homo sapiens
Category: Disease

Description
Cardiolipin (CL) is an important component of the inner mitochondrial membrane where it constitutes about 20% of the total lipid composition. It is essential for the optimal function of numerous enzymes that are involved in mitochondrial energy metabolism. (Wikipedia) Cardiolipin biosynthesis occurs mainly in the mitochondria, but there also exists an alternative synthesis route for CDP-diacylglycerol that takes place in the endoplasmic reticulum. This second route may supplement this pathway. All membrane-localized enzymes are coloured dark green in the image. First, dihydroxyacetone phosphate (or glycerone phosphate) from glycolysis is used by the cytosolic enzyme glycerol-3-phosphate dehydrogenase [NAD(+)] to synthesize sn-glycerol 3-phosphate. Second, the mitochondrial outer membrane enzyme glycerol-3-phosphate acyltransferase esterifies an acyl-group to the sn-1 position of sn-glycerol 3-phosphate to form 1-acyl-sn-glycerol 3-phosphate (lysophosphatidic acid or LPA). Third, the enzyme 1-acyl-sn-glycerol-3-phosphate acyltransferase converts LPA into phosphatidic acid (PA or 1,2-diacyl-sn-glycerol 3-phosphate) by esterifying an acyl-group to the sn-2 position of the glycerol backbone. PA is then transferred to the inner mitochondrial membrane to continue cardiolipin synthesis. Fourth, magnesium-dependent phosphatidate cytidylyltransferase catalyzes the conversion of PA into CDP-diacylglycerol. Fifth, CDP-diacylglycerol--glycerol-3-phosphate 3-phosphatidyltransferase synthesizes phosphatidylglycerophosphate (PGP). Sixth, phosphatidylglycerophosphatase and protein-tyrosine phosphatase dephosphorylates PGP to form phosphatidylglycerol (PG). Last, cardiolipin synthase catalyzes the synthesis of cardiolipin by transferring a phosphatidyl group from a second CDP-diacylglycerol to PG. It requires a divalent metal cation cofactor. Newly synthesized cardiolipins undergo remodeling, a process carried out by the enzyme tafazzin. A mutated tafazzin gene disrupts this post-synthetic remodeling and causes Barth syndrome (BTHS), an X-linked human disease (PMID: 16973164). BTHS patients seem to lack acyl specificity and consequently, many potential cardiolipin species can exist (PMID: 16226238).

Reactions
1. NADH + Dihydroxyacetone phosphate + Hydrogen Ion => NAD + Glycerol 3-phosphate; catalyst: Glycerol-3-phosphate dehydrogenase [NAD(+)], cytoplasmic (GPD1)
2. Isododecanoyl-CoA + Glycerol 3-phosphate => Coenzyme A + LPA(i-12:0/0:0); catalyst: Glycerol-3-phosphate acyltransferase 1, mitochondrial (GPAM)
3. LPA(i-12:0/0:0) + Isodocosanoyl-CoA => Coenzyme A + PA(i-12:0/i-22:0); catalyst: 1-acyl-sn-glycerol-3-phosphate acyltransferase epsilon (AGPAT5)
4. PA(i-12:0/i-22:0) + Cytidine triphosphate => CDP-DG(i-12:0/i-22:0) + Pyrophosphate; catalyst: Phosphatidate cytidylyltransferase 2 (CDS2); EC 2.7.7.41
5. CDP-DG(i-12:0/i-22:0) + Glycerol 3-phosphate => Cytidine monophosphate + PGP(i-12:0/i-22:0); catalyst: CDP-diacylglycerol--glycerol-3-phosphate 3-phosphatidyltransferase, mitochondrial (PGS1); EC 2.7.8.5
6. Water + PGP(i-12:0/i-22:0) => PG(i-12:0/i-22:0) + Phosphate; catalyst: Phosphatidylglycerophosphatase and protein-tyrosine phosphatase 1 (PTPMT1)
7. PG(i-12:0/i-22:0) + CDP-DG(a-13:0/i-21:0) => Cytidine monophosphate + CL(i-12:0/i-22:0/a-13:0/i-21:0); catalyst: Cardiolipin synthase (CRLS1)

Linked pathways
Glycolysis via Dihydroxyacetone phosphate

Proteins
Phosphatidate cytidylyltransferase 2 (CDS2, O95674); Cardiolipin synthase (CRLS1, Q9UJA2); CDP-diacylglycerol--glycerol-3-phosphate 3-phosphatidyltransferase, mitochondrial (PGS1, Q32NB8); Glycerol-3-phosphate acyltransferase 1, mitochondrial (GPAM, Q9HCL2); Glycerol-3-phosphate dehydrogenase [NAD(+)], cytoplasmic (GPD1, P21695); Phosphatidylglycerophosphatase and protein-tyrosine phosphatase 1 (PTPMT1, Q8WUK0); 1-acyl-sn-glycerol-3-phosphate acyltransferase epsilon (AGPAT5, Q9NUQ2)

Metabolites
CDP-DG(a-13:0/i-21:0); CDP-DG(i-12:0/i-22:0); CL(i-12:0/i-22:0/a-13:0/i-21:0); Coenzyme A; Cytidine monophosphate; Cytidine triphosphate; Dihydroxyacetone phosphate; Glycerol 3-phosphate; Hydrogen Ion; Isodocosanoyl-CoA; Isododecanoyl-CoA; LPA(i-12:0/0:0); NAD; NADH; PA(i-12:0/i-22:0); PG(i-12:0/i-22:0); PGP(i-12:0/i-22:0); Phosphate; Pyrophosphate; Water

References
PMID 16678169, PMID 21173190, PMID 22409430, PMID 18238778, PMID 16460752, PMID 24549054, PMID 7772607, PMID 14702039, PMID 17974005